De Novo Triacylglycerol Biosynthesis TG(19:0/21:0/i-15:0) (SMP0105237, PW106278)

Organism: Rattus norvegicus
Category: Metabolic

Summary:
A triglyceride (TG, triacylglycerol, TAG, or triacylglyceride) is an ester derived from glycerol and three fatty acids. Triglycerides are the main constituents of body fat in humans and other animals, as well as vegetable fat. They are also present in the blood to enable the bidirectional transference of adipose fat and blood glucose from the liver, and are a major component of human skin oils (Wikipedia). De novo biosynthesis of triglycerides is also known as the phosphatidic acid pathway, and it is mainly associated with the liver and adipose tissue. All membrane-localized enzymes are coloured dark green in the image. First, dihydroxyacetone phosphate (or glycerone phosphate) from glycolysis is used by the cytosolic enzyme glycerol-3-phosphate dehydrogenase [NAD(+)] to synthesize sn-glycerol 3-phosphate. Second, the mitochondrial outer membrane enzyme glycerol-3-phosphate acyltransferase esterifies an acyl-group to the sn-1 position of sn-glycerol 3-phosphate to form 1-acyl-sn-glycerol 3-phosphate (lysophosphatidic acid or LPA). The next three steps are localized to the endoplasmic reticulum membrane. The enzyme 1-acyl-sn-glycerol-3-phosphate acyltransferase converts LPA into phosphatidic acid (1,2-diacyl-sn-glycerol 3-phosphate) by esterifying an acyl-group to the sn-2 position of the glycerol backbone. Next, magnesium-dependent phosphatidate phosphatase catalyzes the conversion of phosphatidic acid into diacylglycerol. Last, the enzyme diacylglycerol O-acyltransferase synthesizes triacylglycerol from diacylglycerol and a fatty acyl-CoA.

Steps:
1. NADH + Dihydroxyacetone phosphate + Hydrogen Ion => NAD + Glycerol 3-phosphate; enzyme: Glycerol-3-phosphate dehydrogenase [NAD(+)], cytoplasmic (Gpd1l)
2. Nonadecanoyl-CoA + Glycerol 3-phosphate => Coenzyme A + LPA(19:0/0:0); enzyme: Glycerol-3-phosphate acyltransferase 2, mitochondrial (Gpat2)
3. Transport: LPA(19:0/0:0) [Mitochondrial Outer Membrane] => LPA(19:0/0:0) [Endoplasmic Reticulum Membrane]
4. Heneicosanoyl-CoA + LPA(19:0/0:0) => Coenzyme A + PA(19:0/21:0); enzyme: 1-acylglycerol-3-phosphate O-acyltransferase 1
5. Water + PA(19:0/21:0) => DG(19:0/21:0/0:0) + Phosphate; enzyme: Lipin 2
6. Isopentadecanoyl-CoA + DG(19:0/21:0/0:0) => Coenzyme A + TG(19:0/21:0/i-15:0); enzyme: Diacylglycerol O-acyltransferase (Dgat1)

Linked pathways:
Glycolysis via Dihydroxyacetone phosphate

Proteins:
Glycerol-3-phosphate dehydrogenase [NAD(+)] (Gpd1l, D3ZAP9); Glycerol-3-phosphate acyltransferase 2, mitochondrial (Gpat2, D3ZI76); 1-acylglycerol-3-phosphate O-acyltransferase 1; Lipin 2; Diacylglycerol O-acyltransferase 1 (Dgat1, Q9ERM3)

Metabolites:
Coenzyme A; DG(19:0/21:0/0:0); Dihydroxyacetone phosphate; Glycerol 3-phosphate; Heneicosanoyl-CoA; Hydrogen Ion; Isopentadecanoyl-CoA; LPA(19:0/0:0); NAD; NADH; Nonadecanoyl-CoA; PA(19:0/21:0); Phosphate; TG(19:0/21:0/i-15:0); Water